Path2Models BMID000000140374: Lysine degradation
Organism: Pantoea ananatis (strain LMG 20103)
11 reactions and 13 genes.
The model assigns no subsystems; reactions are grouped by the KEGG pathway of their KEGG reaction, so a group may be only a fragment of its pathway. Arrows are two-way because the pipeline did not curate directions.

- H2O + crotonoyl-CoA(4-) <-> (S)-3-hydroxybutanoyl-CoA(4-) in the intracellular. (S)-3-Hydroxybutanoyl-CoA hydro-lyase (EC 4.2.1.-, 4.2.1.116, 4.2.1.17, 4.2.1.55), encoded by PANA_0201 or PANA_2693.
- H(+) + NADH(2-) + acetoacetyl-CoA(4-) <-> (S)-3-hydroxybutanoyl-CoA(4-) + NAD(+) in the intracellular. (S)-3-Hydroxybutanoyl-CoA:NAD+ oxidoreductase (EC 1.1.1.157, 1.1.1.211, 1.1.1.35), encoded by PANA_0201 or PANA_2693.
- H2O + NAD(+) + 4-trimethylammoniobutanal <-> 2 H(+) + NADH(2-) + 4-(trimethylammonio)butanoate in the intracellular. 4-Trimethylammoniobutanal:NAD+ 1-oxidoreductase (EC 1.2.1.3, 1.2.1.47), encoded by PANA_0984 or PANA_1562.
- H(+) + NADH(2-) + crotonoyl-CoA(4-) <-> butanoyl-CoA + NAD(+) in the intracellular. Butanoyl-CoA:(acceptor) 2,3-oxidoreductase (EC 1.3.1.44, 1.3.8.1, 1.3.99.2), encoded by PANA_0876.
- 2 H(+) + 2-oxoadipate(2-) + Enzyme N6-(lipoyl)lysine <-> CO(2) + [Dihydrolipoyllysine-residue succinyltransferase] S-glutaryldihydrolipoyllysine in the intracellular. 2-Oxoadipate:lipoamde 2-oxidoreductase(decarboxylating and acceptor-succinylating) (EC 1.2.4.2), encoded by PANA_1175.
- dihydrolipoylprotein + glutaryl-CoA(5-) <-> CoA + [Dihydrolipoyllysine-residue succinyltransferase] S-glutaryldihydrolipoyllysine in the intracellular. Glutaryl-CoA:dihydrolipoamide S-succinyltransferase (EC 2.3.1.61), encoded by PANA_1176.
- H(+) + L-lysinium(1+) <-> CO(2) + cadaverine in the intracellular. L-lysine carboxy-lyase (cadaverine-forming) (EC 4.1.1.18), encoded by PANA_0810.
- H(+) + diphosphate(3-) + AMP + aerobactin <-> N(6)-acetyl-N(6)-hydroxy-L-lysine zwitterion + ATP + N(2)-citryl-N(6)-acetyl-N(6)-hydroxylysine in the intracellular. N2-citryl-N6-acetyl-N6-hydroxy-L-lysine:N6-acetyl-N6-hydroxy-L-lysine ligase (AMP-forming) (EC 6.3.2.39), encoded by PANA_0352.
- H(+) + diphosphate(3-) + AMP + N(2)-citryl-N(6)-acetyl-N(6)-hydroxylysine <-> citrate + N(6)-acetyl-N(6)-hydroxy-L-lysine zwitterion + ATP in the intracellular. citrate:N6-acetyl-N6-hydroxy-L-lysine ligase (AMP-forming) (EC 6.3.2.38), encoded by PANA_0349.
- CoA + N(6)-acetyl-N(6)-hydroxy-L-lysine zwitterion <-> acetyl-CoA(4-) + N(6)-hydroxy-L-lysine zwitterion in the intracellular. Acetyl-CoA:N6-hydroxy-L-lysine 6-acetyltransferase (EC 2.3.1.102), encoded by PANA_0350.
- H2O + N(6)-hydroxy-L-lysine zwitterion + NADP(+) <-> dioxygen + NADPH + L-lysinium(1+) in the intracellular. L-lysine,NADPH:oxygen oxidoreductase (6-hydroxylating) (EC 1.14.13.59), encoded by PANA_0353 or PANA_0636.

Genes: PANA_0201, PANA_2693, PANA_1175, PANA_0810, PANA_0349, PANA_0350, PANA_0353, PANA_0636, PANA_0984, PANA_1562, PANA_1176, PANA_0352, PANA_0876